One subsystem of Model Exported from COBRA Toolbox (hongzhonglu/yeast_GEM_multi_omics_analysis), a genome-scale metabolic model of Saccharomyces cerevisiae S288C: 9 reactions and 7 genes.

- H+ + indol-3-ylacetaldehyde + NADH -> NAD + tryptophol in the cytoplasm. aldehyde dehydrogenase (tryptophol, NAD), encoded by ADH5 [YBR145W] or SFA1 [YDL168W] or ADH1 [YOL086C].
- H+ + indol-3-ylacetaldehyde + NADH -> NAD + tryptophol in the cytoplasm. aldehyde dehydrogenase (tryptophol, NAD), encoded by ADH4 [YGL256W] or ADH3 [YMR083W].
- 3-(4-hydroxyphenyl)pyruvate + L-glutamate <-> 2-oxoglutarate + L-tyrosine in the cytoplasm. tyrosine transaminase, encoded by ARO8 [YGL202W].
- 3-(4-hydroxyphenyl)pyruvate + L-glutamate -> 2-oxoglutarate + L-tyrosine in the cytoplasm. tyrosine transaminase, encoded by AAT2 [YLR027C].
- H2O + O(4)-phospho-L-tyrosine -> L-tyrosine + phosphate in the cytoplasm. acid phosphatase / phosphotransferase, no gene assigned.
- 3-(4-hydroxyphenyl)pyruvate + oxygen -> carbon dioxide + homogentisate in the cytoplasm. 4-Hydroxyphenylpyruvate:oxygen oxidoreductase (hydroxylating,decarboxylating), no gene assigned.
- oxygen + homogentisate -> H+ + 4-maleylacetoacetate in the cytoplasm. Homogentisate:oxygen 1,2-oxidoreductase (decyclizing), no gene assigned.
- 4-maleylacetoacetate -> 4-fumarylacetoacetate in the cytoplasm. 4-Maleylacetoacetate cis-trans-isomerase, no gene assigned.
- H2O + 4-fumarylacetoacetate -> fumarate + H+ + acetoacetate in the cytoplasm. 4-fumarylacetoacetate fumarylhydrolase, no gene assigned.

Subsystem: Tyrosine metabolism